AGORA2 Fusobacterium nucleatum subsp animalis 7 1: Fatty acid synthesis
Organism: Fusobacterium nucleatum subsp animalis 7 1
107 reactions and 10 genes.

1. 10-methyl-undecanoyl-ACPmalonyl-[acyl-carrier-protein] C-acyltransferase (decarboxylating) (3OAS10M11), EC 2.3.1.41
   10-methyl-undecanoyl-ACP + H+ + Malonyl-[acyl-carrier protein] => 12-methyl-3-oxo-tridecanoyl-ACP + acyl carrier protein + CO2  (cytosol)
   Genes: 457405.3.peg.1853 and 457405.3.peg.1856

2. 12-methyl-3-oxo-tridecanoyl-ACPNADP+ oxidoreductase (3OAR12M13), EC 1.1.1.100
   12-methyl-3-oxo-tridecanoyl-ACP + H+ + NADPH <=> 12-methyl-3-hydroxy-tridecanoyl-ACP + NADP+  (cytosol)
   Genes: 457405.3.peg.1933 or 457405.3.peg.378 or 457405.3.peg.885

3. 12-methyl-3-hydroxy-tridecanoyl-ACP hydro-lyase (3HAD12M13), EC 4.2.1.59
   12-methyl-3-hydroxy-tridecanoyl-ACP => 12-methyl-trans-tridec-2-enoyl-ACP + H2O  (cytosol)
   Genes: 457405.3.peg.795

4. acyl-[acyl-carrier-protein] synthetase  (n-C12:0) (AACPS7), EC 6.2.1.20
   acyl carrier protein + ATP + laurate => AMP + Dodecanoyl-ACP (n-C12:0ACP) + Diphosphate  (cytosol)

5. 3-oxoacyl-[acyl-carrier-protein] synthase (n-C14:0) (3OAS140), EC 2.3.1.41
   Dodecanoyl-ACP (n-C12:0ACP) + H+ + Malonyl-[acyl-carrier protein] => 3-Oxotetradecanoyl-[acyl-carrier protein] + acyl carrier protein + CO2  (cytosol)
   Genes: 457405.3.peg.1853 and 457405.3.peg.1856

6. 3-oxoacyl-[acyl-carrier-protein] reductase (n-C14:0) (3OAR140), EC 1.1.1.100
   3-Oxotetradecanoyl-[acyl-carrier protein] + H+ + NADPH <=> (R)-3-Hydroxytetradecanoyl-[acyl-carrier protein] + NADP+  (cytosol)
   Genes: 457405.3.peg.1933 or 457405.3.peg.378 or 457405.3.peg.885

7. 3-hydroxyacyl-[acyl-carrier-protein] dehydratase (n-C14:0) (3HAD140), EC 4.2.1.59
   (R)-3-Hydroxytetradecanoyl-[acyl-carrier protein] => H2O + trans-Tetradec-2-enoyl-[acyl-carrier protein]  (cytosol)
   Genes: 457405.3.peg.795

8. enoyl-[acyl-carrier-protein] reductase (NADH) (n-C14:0) (EAR140x), EC 1.3.1.9
   H+ + NADH + trans-Tetradec-2-enoyl-[acyl-carrier protein] => Myristoyl-ACP (n-C14:0ACP) + NAD+  (cytosol)

9. 3-oxoacyl-[acyl-carrier-protein] synthase (n-C16:0) (3OAS160), EC 2.3.1.41
   H+ + Malonyl-[acyl-carrier protein] + Myristoyl-ACP (n-C14:0ACP) => 3-Oxohexadecanoyl-[acyl-carrier protein] + acyl carrier protein + CO2  (cytosol)
   Genes: 457405.3.peg.1853 and 457405.3.peg.1856

10. 3-oxoacyl-[acyl-carrier-protein] reductase (n-C16:0) (3OAR160), EC 1.1.1.100
   3-Oxohexadecanoyl-[acyl-carrier protein] + H+ + NADPH <=> R-3-hydroxypalmitoyl-[acyl-carrier protein] + NADP+  (cytosol)
   Genes: 457405.3.peg.1933 or 457405.3.peg.378 or 457405.3.peg.885

11. 3-hydroxyacyl-[acyl-carrier-protein] dehydratase (n-C16:0) (3HAD160), EC 4.2.1.59
   R-3-hydroxypalmitoyl-[acyl-carrier protein] => H2O + trans-Hexadec-2-enoyl-[acyl-carrier protein]  (cytosol)
   Genes: 457405.3.peg.795

12. 10-methyl-dodecanoyl-ACPmalonyl-[acyl-carrier-protein] C-acyltransferase (decarboxylating) (3OAS10M12), EC 2.3.1.41
   10-methyl-dodecanoyl-ACP + H+ + Malonyl-[acyl-carrier protein] => 12-methyl-3-oxo-tetra-decanoyl-ACP + acyl carrier protein + CO2  (cytosol)
   Genes: 457405.3.peg.1853 and 457405.3.peg.1856

13. 12-methyl-3-oxo-tetra-decanoyl-ACPNADP+ oxidoreductase (3OAR12M14), EC 1.1.1.100
   12-methyl-3-oxo-tetra-decanoyl-ACP + H+ + NADPH <=> 12-methyl-3-hydroxy-tetra-decanoyl-ACP + NADP+  (cytosol)
   Genes: 457405.3.peg.1933 or 457405.3.peg.378 or 457405.3.peg.885

14. 12-methyl-3-hydroxy-tetra-decanoyl-ACP hydro-lyase (3HAD12M14), EC 4.2.1.59
   12-methyl-3-hydroxy-tetra-decanoyl-ACP => 12-methyl-trans-tetra-dec-2-enoyl-ACP + H2O  (cytosol)
   Genes: 457405.3.peg.795

15. 11-methyl-dodecanoyl-ACPmalonyl-[acyl-carrier-protein] C-acyltransferase (decarboxylating) (3OAS11M12), EC 2.3.1.41
   11-methyl-dodecanoyl-ACP + H+ + Malonyl-[acyl-carrier protein] => 13-methyl-3-oxo-tetra-decanoyl-ACP + acyl carrier protein + CO2  (cytosol)
   Genes: 457405.3.peg.1853 and 457405.3.peg.1856

16. 13-methyl-3-oxo-tetra-decanoyl-ACPNADP+ oxidoreductase (3OAR13M14), EC 1.1.1.100
   13-methyl-3-oxo-tetra-decanoyl-ACP + H+ + NADPH <=> 13-methyl-3-hydroxy-tetra-decanoyl-ACP + NADP+  (cytosol)
   Genes: 457405.3.peg.1933 or 457405.3.peg.378 or 457405.3.peg.885

17. 13-methyl-3-hydroxy-tetra-decanoyl-ACP hydro-lyase (3HAD13M14), EC 4.2.1.59
   13-methyl-3-hydroxy-tetra-decanoyl-ACP => 13-methyl-trans-tetra-dec-2-enoyl-ACP + H2O  (cytosol)
   Genes: 457405.3.peg.795

18. 12-methyl-tridecanoyl-ACPmalonyl-[acyl-carrier-protein] C-acyltransferase (decarboxylating) (3OAS12M13), EC 2.3.1.41
   12-methyl-tridecanoyl-ACP + H+ + Malonyl-[acyl-carrier protein] => 14-methyl-3-oxo-pentadecanoyl-ACP + acyl carrier protein + CO2  (cytosol)
   Genes: 457405.3.peg.1853 and 457405.3.peg.1856

19. 14-methyl-3-oxo-pentadecanoyl-ACPNADP+ oxidoreductase (3OAR14M15), EC 1.1.1.100
   14-methyl-3-oxo-pentadecanoyl-ACP + H+ + NADPH <=> 14-methyl-3-hydroxy-pentadecanoyl-ACP + NADP+  (cytosol)
   Genes: 457405.3.peg.1933 or 457405.3.peg.378 or 457405.3.peg.885

20. 14-methyl-3-hydroxy-pentadecanoyl-ACP hydro-lyase (3HAD14M15), EC 4.2.1.59
   14-methyl-3-hydroxy-pentadecanoyl-ACP => 14-methyl-trans-pentadec-2-enoyl-ACP + H2O  (cytosol)
   Genes: 457405.3.peg.795

21. 12-methyl-tetra-decanoyl-ACPmalonyl-[acyl-carrier-protein] C-acyltransferase (decarboxylating) (3OAS12M14), EC 2.3.1.41
   12-methyl-tetra-decanoyl-ACP + H+ + Malonyl-[acyl-carrier protein] => 14-methyl-3-oxo-hexa-decanoyl-ACP + acyl carrier protein + CO2  (cytosol)
   Genes: 457405.3.peg.1853 and 457405.3.peg.1856

22. 14-methyl-3-oxo-hexa-decanoyl-ACPNADP+ oxidoreductase (3OAR14M16), EC 1.1.1.100
   14-methyl-3-oxo-hexa-decanoyl-ACP + H+ + NADPH <=> 14-methyl-3-hydroxy-hexa-decanoyl-ACP + NADP+  (cytosol)
   Genes: 457405.3.peg.1933 or 457405.3.peg.378 or 457405.3.peg.885

23. 14-methyl-3-hydroxy-hexa-decanoyl-ACP hydro-lyase (3HAD14M16), EC 4.2.1.59
   14-methyl-3-hydroxy-hexa-decanoyl-ACP => 14-methyl-trans-hexa-dec-2-enoyl-ACP + H2O  (cytosol)
   Genes: 457405.3.peg.795

24. 13-methyl-tetra-decanoyl-ACPmalonyl-[acyl-carrier-protein] C-acyltransferase (decarboxylating) (3OAS13M14), EC 2.3.1.41
   13-methyl-tetra-decanoyl-ACP + H+ + Malonyl-[acyl-carrier protein] => 15-methyl-3-oxo-hexa-decanoyl-ACP + acyl carrier protein + CO2  (cytosol)
   Genes: 457405.3.peg.1853 and 457405.3.peg.1856

25. 15-methyl-3-oxo-hexa-decanoyl-ACPNADP+ oxidoreductase (3OAR15M16), EC 1.1.1.100
   15-methyl-3-oxo-hexa-decanoyl-ACP + H+ + NADPH <=> 15-methyl-3-hydroxy-hexa-decanoyl-ACP + NADP+  (cytosol)
   Genes: 457405.3.peg.1933 or 457405.3.peg.378 or 457405.3.peg.885

26. 15-methyl-3-hydroxy-hexa-decanoyl-ACP hydro-lyase (3HAD15M16), EC 4.2.1.59
   15-methyl-3-hydroxy-hexa-decanoyl-ACP => 15-methyl-trans-hexa-dec-2-enoyl-ACP + H2O  (cytosol)
   Genes: 457405.3.peg.795

27. 3-oxoacyl-[acyl-carrier-protein] synthase (n-C18:0) (3OAS180), EC 2.3.1.41
   H+ + Malonyl-[acyl-carrier protein] + Palmitoyl-ACP (n-C16:0ACP) => 3-Oxooctadecanoyl-[acyl-carrier protein] + acyl carrier protein + CO2  (cytosol)
   Genes: 457405.3.peg.1853 and 457405.3.peg.1856

28. 3-oxoacyl-[acyl-carrier-protein] reductase (n-C18:0) (3OAR180), EC 1.1.1.100
   3-Oxooctadecanoyl-[acyl-carrier protein] + H+ + NADPH <=> (R)-3-Hydroxyoctadecanoyl-[acyl-carrier protein] + NADP+  (cytosol)
   Genes: 457405.3.peg.1933 or 457405.3.peg.378 or 457405.3.peg.885

29. 3-hydroxyacyl-[acyl-carrier-protein] dehydratase (n-C18:0) (3HAD180), EC 4.2.1.59
   (R)-3-Hydroxyoctadecanoyl-[acyl-carrier protein] => H2O + trans-octadec-2-enoyl-[acyl-carrier protein]  (cytosol)
   Genes: 457405.3.peg.795

30. 2-methylpropionyl-ACPmalonyl-[acyl-carrier-protein] C-acyltransferase (decarboxylating) (3OAS2M3), EC 2.3.1.41
   2-methylpropionyl-ACP,isobutyryl-ACP + H+ + Malonyl-[acyl-carrier protein] => 4-methyl-3-oxo-pentanoyl-ACP + acyl carrier protein + CO2  (cytosol)
   Genes: 457405.3.peg.1853 and 457405.3.peg.1856

31. 4-methyl-3-oxo-pentanoyl-ACPNADP+ oxidoreductase (3OAR4M5), EC 1.1.1.100
   4-methyl-3-oxo-pentanoyl-ACP + H+ + NADPH <=> 4-methyl-3-hydroxy-pentanoyl-ACP + NADP+  (cytosol)
   Genes: 457405.3.peg.1933 or 457405.3.peg.378 or 457405.3.peg.885

32. 4-methyl-3-hydroxy-pentanoyl-ACP hydro-lyase (3HAD4M5), EC 4.2.1.59
   4-methyl-3-hydroxy-pentanoyl-ACP => 4-methyl-trans-pent-2-enoyl-ACP + H2O  (cytosol)
   Genes: 457405.3.peg.795

33. 3-methylbutanoyl-ACPmalonyl-[acyl-carrier-protein] C-acyltransferase (decarboxylating) (3OAS3M4), EC 2.3.1.41
   3-methylbutanoyl-ACP,isovaleryl-ACP + H+ + Malonyl-[acyl-carrier protein] => 5-methyl-3-oxo-hexanoyl-ACP + acyl carrier protein + CO2  (cytosol)
   Genes: 457405.3.peg.1853 and 457405.3.peg.1856

34. 5-methyl-3-oxo-hexanoyl-ACPNADP+ oxidoreductase (3OAR5M6), EC 1.1.1.100
   5-methyl-3-oxo-hexanoyl-ACP + H+ + NADPH <=> 5-methyl-3-hydroxy-hexanoyl-ACP + NADP+  (cytosol)
   Genes: 457405.3.peg.1933 or 457405.3.peg.378 or 457405.3.peg.885

35. 5-methyl-3-hydroxy-hexanoyl-ACP hydro-lyase (3HAD5M6), EC 4.2.1.59
   5-methyl-3-hydroxy-hexanoyl-ACP => 5-methyl-trans-hex-2-enoyl-ACP + H2O  (cytosol)
   Genes: 457405.3.peg.795

36. 4-methyl-3-oxo-hexanoyl-ACPmalonyl-[acyl-carrier-protein] C-acyltransferase (decarboxylating) (3OAS4M3O6), EC 2.3.1.41
   2-methylbutanoyl-ACP,2-methylbutyryl-ACP + H+ + Malonyl-[acyl-carrier protein] => 4-methyl-3-oxo-hexanoyl-ACP + acyl carrier protein + CO2  (cytosol)
   Genes: 457405.3.peg.1853 and 457405.3.peg.1856

37. 4-methyl-3-oxo-hexanoyl-ACPNADP+ oxidoreductase (3OAR4M6), EC 1.1.1.100
   4-methyl-3-oxo-hexanoyl-ACP + H+ + NADPH <=> 4-methyl-3-hydroxy-hexanoyl-ACP + NADP+  (cytosol)
   Genes: 457405.3.peg.1933 or 457405.3.peg.378 or 457405.3.peg.885

38. 4-methyl-3-hydroxy-hexanoyl-ACP hydro-lyase (3HAD4M6), EC 4.2.1.59
   4-methyl-3-hydroxy-hexanoyl-ACP => 4-methyl-trans-hex-2-enoyl-ACP + H2O  (cytosol)
   Genes: 457405.3.peg.795

39. 4-methyl-pentanoyl-ACPmalonyl-[acyl-carrier-protein] C-acyltransferase (decarboxylating) (3OAS4M5), EC 2.3.1.41
   4-methyl-pentanoyl-ACP + H+ + Malonyl-[acyl-carrier protein] => 6-methyl-3-oxo-heptanoyl-ACP + acyl carrier protein + CO2  (cytosol)
   Genes: 457405.3.peg.1853 and 457405.3.peg.1856

40. 6-methyl-3-oxo-heptanoyl-ACPNADP+ oxidoreductase (3OAR6M7), EC 1.1.1.100
   6-methyl-3-oxo-heptanoyl-ACP + H+ + NADPH <=> 6-methyl-3-hydroxy-heptanoyl-ACP + NADP+  (cytosol)
   Genes: 457405.3.peg.1933 or 457405.3.peg.378 or 457405.3.peg.885

41. 6-methyl-3-hydroxy-heptanoyl-ACP hydro-lyase (3HAD6M7), EC 4.2.1.59
   6-methyl-3-hydroxy-heptanoyl-ACP => 6-methyl-trans-hept-2-enoyl-ACP + H2O  (cytosol)
   Genes: 457405.3.peg.795

42. 4-methyl-hexanoyl-ACPmalonyl-[acyl-carrier-protein] C-acyltransferase (decarboxylating) (3OAS4M6), EC 2.3.1.41
   4-methyl-hexanoyl-ACP + H+ + Malonyl-[acyl-carrier protein] => 6-methyl-3-oxo-octanoyl-ACP + acyl carrier protein + CO2  (cytosol)
   Genes: 457405.3.peg.1853 and 457405.3.peg.1856

43. 6-methyl-3-oxo-octanoyl-ACPNADP+ oxidoreductase (3OAR6M8), EC 1.1.1.100
   6-methyl-3-oxo-octanoyl-ACP + H+ + NADPH <=> 6-methyl-3-hydroxy-octanoyl-ACP + NADP+  (cytosol)
   Genes: 457405.3.peg.1933 or 457405.3.peg.378 or 457405.3.peg.885

44. 6-methyl-3-hydroxy-octanoyl-ACP hydro-lyase (3HAD6M8), EC 4.2.1.59
   6-methyl-3-hydroxy-octanoyl-ACP => 6-methyl-trans-oct-2-enoyl-ACP + H2O  (cytosol)
   Genes: 457405.3.peg.795

45. 5-methyl-hexanoyl-ACPmalonyl-[acyl-carrier-protein] C-acyltransferase (decarboxylating) (3OAS5M6), EC 2.3.1.41
   5-methyl-hexanoyl-ACP + H+ + Malonyl-[acyl-carrier protein] => 7-methyl-3-oxo-octanoyl-ACP + acyl carrier protein + CO2  (cytosol)
   Genes: 457405.3.peg.1853 and 457405.3.peg.1856

46. 7-methyl-3-oxo-octanoyl-ACPNADP+ oxidoreductase (3OAR7M8), EC 1.1.1.100
   7-methyl-3-oxo-octanoyl-ACP + H+ + NADPH <=> 7-methyl-3-hydroxy-octanoyl-ACP + NADP+  (cytosol)
   Genes: 457405.3.peg.1933 or 457405.3.peg.378 or 457405.3.peg.885

47. 7-methyl-3-hydroxy-octanoyl-ACP hydro-lyase (3HAD7M8), EC 4.2.1.59
   7-methyl-3-hydroxy-octanoyl-ACP => 7-methyl-trans-oct-2-enoyl-ACP + H2O  (cytosol)
   Genes: 457405.3.peg.795

48. 6-methyl-heptanoyl-ACPmalonyl-[acyl-carrier-protein] C-acyltransferase (decarboxylating) (3OAS6M7), EC 2.3.1.41
   6-methyl-heptanoyl-ACP + H+ + Malonyl-[acyl-carrier protein] => 8-methyl-3-oxo-nonanoyl-ACP + acyl carrier protein + CO2  (cytosol)
   Genes: 457405.3.peg.1853 and 457405.3.peg.1856

49. 8-methyl-3-oxo-nonanoyl-ACPNADP+ oxidoreductase (3OAR8M9), EC 1.1.1.100
   8-methyl-3-oxo-nonanoyl-ACP + H+ + NADPH <=> 8-methyl-3-hydroxy-nonanoyl-ACP + NADP+  (cytosol)
   Genes: 457405.3.peg.1933 or 457405.3.peg.378 or 457405.3.peg.885

50. 8-methyl-3-hydroxy-nonanoyl-ACP hydro-lyase (3HAD8M9), EC 4.2.1.59
   8-methyl-3-hydroxy-nonanoyl-ACP => 8-methyl-trans-non-2-enoyl-ACP + H2O  (cytosol)
   Genes: 457405.3.peg.795

51. 6-methyl-octanoyl-ACPmalonyl-[acyl-carrier-protein] C-acyltransferase (decarboxylating) (3OAS6M8), EC 2.3.1.41
   6-methyl-octanoyl-ACP + H+ + Malonyl-[acyl-carrier protein] => 8-methyl-3-oxo-decanoyl-ACP + acyl carrier protein + CO2  (cytosol)
   Genes: 457405.3.peg.1853 and 457405.3.peg.1856

52. 8-methyl-3-oxo-decanoyl-ACPNADP+ oxidoreductase (3OAR8M10), EC 1.1.1.100
   8-methyl-3-oxo-decanoyl-ACP + H+ + NADPH <=> 8-methyl-3-hydroxy-decanoyl-ACP + NADP+  (cytosol)
   Genes: 457405.3.peg.1933 or 457405.3.peg.378 or 457405.3.peg.885

53. 8-methyl-3-hydroxy-decanoyl-ACP hydro-lyase (3HAD8M10), EC 4.2.1.59
   8-methyl-3-hydroxy-decanoyl-ACP => 8-methyl-trans-dec-2-enoyl-ACP + H2O  (cytosol)
   Genes: 457405.3.peg.795

54. 7-methyl-octanoyl-ACPmalonyl-[acyl-carrier-protein] C-acyltransferase (decarboxylating) (3OAS7M8), EC 2.3.1.41
   7-methyl-octanoyl-ACP + H+ + Malonyl-[acyl-carrier protein] => 9-methyl-3-oxo-decanoyl-ACP + acyl carrier protein + CO2  (cytosol)
   Genes: 457405.3.peg.1853 and 457405.3.peg.1856

55. 9-methyl-3-oxo-decanoyl-ACPNADP+ oxidoreductase (3OAR9M10), EC 1.1.1.100
   9-methyl-3-oxo-decanoyl-ACP + H+ + NADPH <=> 9-methyl-3-hydroxy-decanoyl-ACP + NADP+  (cytosol)
   Genes: 457405.3.peg.1933 or 457405.3.peg.378 or 457405.3.peg.885

56. 9-methyl-3-hydroxy-decanoyl-ACP hydro-lyase (3HAD9M10), EC 4.2.1.59
   9-methyl-3-hydroxy-decanoyl-ACP => 9-methyl-trans-dec-2-enoyl-ACP + H2O  (cytosol)
   Genes: 457405.3.peg.795

57. 8-methyl-decanoyl-ACPmalonyl-[acyl-carrier-protein] C-acyltransferase (decarboxylating) (3OAS8M10), EC 2.3.1.41
   8-methyl-decanoyl-ACP + H+ + Malonyl-[acyl-carrier protein] => 10-methyl-3-oxo-dodecanoyl-ACP + acyl carrier protein + CO2  (cytosol)
   Genes: 457405.3.peg.1853 and 457405.3.peg.1856

58. 10-methyl-3-oxo-dodecanoyl-ACPNADP+ oxidoreductase (3OAR10M12), EC 1.1.1.100
   10-methyl-3-oxo-dodecanoyl-ACP + H+ + NADPH <=> 10-methyl-3-hydroxy-dodecanoyl-ACP + NADP+  (cytosol)
   Genes: 457405.3.peg.1933 or 457405.3.peg.378 or 457405.3.peg.885

59. 10-methyl-3-hydroxy-dodecanoyl-ACP hydro-lyase (3HAD10M12), EC 4.2.1.59
   10-methyl-3-hydroxy-dodecanoyl-ACP => 10-methyl-trans-dodec-2-enoyl-ACP + H2O  (cytosol)
   Genes: 457405.3.peg.795

60. 8-methyl-nonanoyl-ACPmalonyl-[acyl-carrier-protein] C-acyltransferase (decarboxylating) (3OAS8M9), EC 2.3.1.41
   8-methyl-nonanoyl-ACP + H+ + Malonyl-[acyl-carrier protein] => 10-methyl-3-oxo-undecanoyl-ACP + acyl carrier protein + CO2  (cytosol)
   Genes: 457405.3.peg.1853 and 457405.3.peg.1856

61. 10-methyl-3-oxo-undecanoyl-ACPNADP+ oxidoreductase (3OAR10M11), EC 1.1.1.100
   10-methyl-3-oxo-undecanoyl-ACP + H+ + NADPH <=> 10-methyl-3-hydroxy-undecanoyl-ACP + NADP+  (cytosol)
   Genes: 457405.3.peg.1933 or 457405.3.peg.378 or 457405.3.peg.885

62. 10-methyl-3-hydroxy-undecanoyl-ACP hydro-lyase (3HAD10M11), EC 4.2.1.59
   10-methyl-3-hydroxy-undecanoyl-ACP => 10-methyl-trans-undec-2-enoyl-ACP + H2O  (cytosol)
   Genes: 457405.3.peg.795

63. 9-methyl-decanoyl-ACPmalonyl-[acyl-carrier-protein] C-acyltransferase (decarboxylating) (3OAS9M10), EC 2.3.1.41
   9-methyl-decanoyl-ACP + H+ + Malonyl-[acyl-carrier protein] => 11-methyl-3-oxo-dodecanoyl-ACP + acyl carrier protein + CO2  (cytosol)
   Genes: 457405.3.peg.1853 and 457405.3.peg.1856

64. 11-methyl-3-oxo-dodecanoyl-ACPNADP+ oxidoreductase (3OAR11M12), EC 1.1.1.100
   11-methyl-3-oxo-dodecanoyl-ACP + H+ + NADPH <=> 11-methyl-3-hydroxy-dodecanoyl-ACP + NADP+  (cytosol)
   Genes: 457405.3.peg.1933 or 457405.3.peg.378 or 457405.3.peg.885

65. 11-methyl-3-hydroxy-dodecanoyl-ACP hydro-lyase (3HAD11M12), EC 4.2.1.59
   11-methyl-3-hydroxy-dodecanoyl-ACP => 11-methyl-trans-dodec-2-enoyl-ACP + H2O  (cytosol)
   Genes: 457405.3.peg.795

66. 3-hydroxyacyl-CoA ((R)-3-hydroxybutanoyl-CoA) (ECOAH1R), EC 4.2.1.55
   (R)-3-hydroxybutanoyl-CoA(4-) <=> crotonoyl-CoA(4-) + H2O  (cytosol)
   Genes: 457405.3.peg.185 or 457405.3.peg.48

67. 3-hydroxyacyl-CoA dehydratase (3-hydroxybutanoyl-CoA) (ECOAH1), EC 4.2.1.17
   (S)-3-hydroxybutanoyl-CoA(4-) <=> crotonoyl-CoA(4-) + H2O  (cytosol)

68. fatty-acid--CoA ligase (tetradecanoate) (FACOAL140)
   ATP + CoA + tetradecanoate (n-C14:0) <=> AMP + Diphosphate + Tetradecanoyl-CoA (n-C14:0CoA)  (cytosol)
   Genes: 457405.3.peg.441

69. C160 Fatty Acid Activation (FACOAL160i), EC 6.2.1.3
   ATP + CoA + Hexadecanoate (n-C16:0) => AMP + Palmitoyl-CoA (n-C16:0CoA) + Diphosphate  (cytosol)
   Genes: 457405.3.peg.441

70. Fatty-Acid- Coenzyme A Ligase (Hexadecenoate) (FACOAL161)
   ATP + CoA + Hexadecenoate (n-C16:1) <=> AMP + Hexadecenoyl-CoA (n-C16:1CoA) + Diphosphate  (cytosol)
   Genes: 457405.3.peg.441

71. C180 Fatty Acid Activation (FACOAL180i), EC 6.2.1.3
   ATP + CoA + octadecanoate (n-C18:0) => AMP + Diphosphate + Stearoyl-CoA (n-C18:0CoA)  (cytosol)
   Genes: 457405.3.peg.441

72. C181 Fatty Acid Activation (FACOAL181i), EC 6.2.1.3
   ATP + CoA + octadecenoate (n-C18:1) => AMP + Octadecenoyl-CoA (n-C18:1CoA) + Diphosphate  (cytosol)
   Genes: 457405.3.peg.441

73. fatty-acid--CoA ligase (ANTEISO15) (FACOALAI15), EC 6.2.1.3
   ATP + CoA + Fatty acid (Anteiso-C15:0) <=> fa4coa,Anteiso-C15:0 CoA Anteisopentadecanoyl-CoA + AMP + Diphosphate  (cytosol)
   Genes: 457405.3.peg.441

74. fatty-acid--CoA ligase (ANTEISO17) (FACOALAI17), EC 6.2.1.3
   ATP + CoA + Fatty acid (Anteiso-C17:0) <=> fa12coa,Anteiso-C17:0 CoA Anteisoheptadecanoyl-CoA + AMP + Diphosphate  (cytosol)
   Genes: 457405.3.peg.441

75. fatty-acid--CoA ligase (ISO14) (FACOALI14), EC 6.2.1.3
   ATP + CoA + Fatty acid (Iso-C14:0) <=> AMP + fa1coa,Iso-C14:0 CoA Isotetradecanoyl-CoA + Diphosphate  (cytosol)
   Genes: 457405.3.peg.441

76. fatty-acid--CoA ligase (ISO15) (FACOALI15), EC 6.2.1.3
   ATP + CoA + Fatty acid (Iso-C15:0) <=> AMP + fa3coa,Iso-C15:0 CoA Isopentadecanoyl-CoA + Diphosphate  (cytosol)
   Genes: 457405.3.peg.441

77. fatty-acid--CoA ligase (ISO16) (FACOALI16), EC 6.2.1.3
   ATP + CoA + Fatty acid (iso-C16:0) <=> AMP + fa6coa,Iso-C16:0 CoA Isohexadecanoyl-CoA + Diphosphate  (cytosol)
   Genes: 457405.3.peg.441

78. fatty-acid--CoA ligase (ISO17) (FACOALI17), EC 6.2.1.3
   ATP + CoA + Fatty acid (Iso-C17:0) <=> AMP + fa11coa, Iso-C17:0 CoA Isoheptadecanoyl-CoA + Diphosphate  (cytosol)
   Genes: 457405.3.peg.441

79. 3-hydroxyacyl-CoA dehydrogenase (acetoacetyl-CoA) (HACD1), EC 1.1.1.35
   Acetoacetyl-CoA + H+ + NADH <=> (S)-3-hydroxybutanoyl-CoA(4-) + NAD+  (cytosol)
   Genes: 457405.3.peg.186

80. 3-hydroxyacyl-CoA dehydrogenase (3-oxohexanoyl-CoA) (HACD2), EC 1.1.1.35
   3-Oxohexanoyl-CoA + H+ + NADH <=> (S)-3-Hydroxyhexanoyl-CoA + NAD+  (cytosol)
   Genes: 457405.3.peg.186

81. 3-hydroxyacyl-CoA dehydrogenase (3-oxooctanoyl-CoA) (HACD3), EC 1.1.1.35
   3-Oxooctanoyl-CoA + H+ + NADH <=> (S)-3-Hydroxyoctanoyl-CoA + NAD+  (cytosol)
   Genes: 457405.3.peg.186

82. 3-hydroxyacyl-CoA dehydrogenase (3-oxodecanoyl-CoA) (HACD4), EC 1.1.1.35
   3-Oxodecanoyl-CoA + H+ + NADH <=> (S)-3-Hydroxydecanoyl-CoA + NAD+  (cytosol)
   Genes: 457405.3.peg.186

83. 3-hydroxyacyl-CoA dehydrogenase (3-oxododecanoyl-CoA) (HACD5), EC 1.1.1.35
   3-Oxododecanoyl-CoA + H+ + NADH <=> (S)-3-Hydroxydodecanoyl-CoA + NAD+  (cytosol)
   Genes: 457405.3.peg.186

84. 3-hydroxyacyl-CoA dehydrogenase (3-oxotetradecanoyl-CoA) (HACD6), EC 1.1.1.35
   3-Oxotetradecanoyl-CoA + H+ + NADH <=> (S)-3-Hydroxytetradecanoyl-CoA + NAD+  (cytosol)
   Genes: 457405.3.peg.186

85. 3-hydroxyacyl-CoA dehydrogenase (3-oxohexadecanoyl-CoA) (HACD7), EC 1.1.1.35
   3-oxopalmitoyl-CoA(4-) + H+ + NADH <=> (S)-3-Hydroxyhexadecanoyl-CoA + NAD+  (cytosol)
   Genes: 457405.3.peg.186

86. 3-hydroxyacyl-CoA dehydrogenase (2-Methylacetoacetyl-CoA) (HACD9), EC 1.1.1.35
   (2S,3S)-3-hydroxy-2-methylbutanoyl-CoA(4-) + NAD+ <=> 2-methylacetoacetyl-CoA(4-) + H+ + NADH  (cytosol)
   Genes: 457405.3.peg.186

87. 3-hydroxyadipyl-CoA dehydrogenase (NADH) (HADPCOADH3), EC 1.1.1.35
   (3S)-3-Hydroxyadipyl-CoA + NAD+ => H+ + NADH + 3-Oxoadipyl-CoA  (cytosol)
   Genes: 457405.3.peg.186

88. beta-ketoacyl-ACP synthase (KAS14), EC 2.3.1.41
   Acetyl-ACP + H+ + Malonyl-[acyl-carrier protein] => acyl carrier protein + Acetoacetyl-ACP + CO2  (cytosol)
   Genes: 457405.3.peg.1853 and 457405.3.peg.1856

89. 3-oxoacyl-[acyl-carrier-protein] reductase (n-C4:0) (3OAR40), EC 1.1.1.100
   Acetoacetyl-ACP + H+ + NADPH <=> (3R)-3-Hydroxyacyl-[acyl-carrier protein] + NADP+  (cytosol)
   Genes: 457405.3.peg.1933 or 457405.3.peg.378 or 457405.3.peg.885

90. 3-hydroxyacyl-[acyl-carrier-protein] dehydratase (n-C4:0) (3HAD40), EC 4.2.1.59
   (3R)-3-Hydroxyacyl-[acyl-carrier protein] => But-2-enoyl-[acyl-carrier protein] + H2O  (cytosol)
   Genes: 457405.3.peg.795

91. enoyl-[acyl-carrier-protein] reductase (NADH) (n-C4:0) (EAR40x), EC 1.3.1.9
   But-2-enoyl-[acyl-carrier protein] + H+ + NADH => Butyryl-ACP (n-C4:0ACP) + NAD+  (cytosol)

92. 3-oxoacyl-[acyl-carrier-protein] synthase (n-C6:0) (3OAS60), EC 2.3.1.41
   Butyryl-ACP (n-C4:0ACP) + H+ + Malonyl-[acyl-carrier protein] => 3-Oxohexanoyl-[acyl-carrier protein] + acyl carrier protein + CO2  (cytosol)
   Genes: 457405.3.peg.1853 and 457405.3.peg.1856

93. 3-oxoacyl-[acyl-carrier-protein] reductase (n-C6:0) (3OAR60), EC 1.1.1.100
   3-Oxohexanoyl-[acyl-carrier protein] + H+ + NADPH <=> (R)-3-Hydroxyhexanoyl-[acyl-carrier protein] + NADP+  (cytosol)
   Genes: 457405.3.peg.1933 or 457405.3.peg.378 or 457405.3.peg.885

94. 3-hydroxyacyl-[acyl-carrier-protein] dehydratase (n-C6:0) (3HAD60), EC 4.2.1.59
   (R)-3-Hydroxyhexanoyl-[acyl-carrier protein] => H2O + trans-Hex-2-enoyl-[acyl-carrier protein]  (cytosol)
   Genes: 457405.3.peg.795

95. enoyl-[acyl-carrier-protein] reductase (NADH) (n-C6:0) (EAR60x), EC 1.3.1.9
   H+ + NADH + trans-Hex-2-enoyl-[acyl-carrier protein] => Hexanoyl-ACP (n-C6:0ACP) + NAD+  (cytosol)

96. 3-oxoacyl-[acyl-carrier-protein] synthase (n-C8:0) (3OAS80), EC 2.3.1.41
   H+ + Hexanoyl-ACP (n-C6:0ACP) + Malonyl-[acyl-carrier protein] => 3-Oxooctanoyl-[acyl-carrier protein] + acyl carrier protein + CO2  (cytosol)
   Genes: 457405.3.peg.1853 and 457405.3.peg.1856

97. 3-oxoacyl-[acyl-carrier-protein] reductase (n-C8:0) (3OAR80), EC 1.1.1.100
   3-Oxooctanoyl-[acyl-carrier protein] + H+ + NADPH <=> (R)-3-Hydroxyoctanoyl-[acyl-carrier protein] + NADP+  (cytosol)
   Genes: 457405.3.peg.1933 or 457405.3.peg.378 or 457405.3.peg.885

98. 3-hydroxyacyl-[acyl-carrier-protein] dehydratase (n-C8:0) (3HAD80), EC 4.2.1.59
   (R)-3-Hydroxyoctanoyl-[acyl-carrier protein] => H2O + trans-Oct-2-enoyl-[acyl-carrier protein]  (cytosol)
   Genes: 457405.3.peg.795

99. enoyl-[acyl-carrier-protein] reductase (NADH) (n-C8:0) (EAR80x), EC 1.3.1.9
   H+ + NADH + trans-Oct-2-enoyl-[acyl-carrier protein] => NAD+ + Octanoyl-ACP (n-C8:0ACP)  (cytosol)

100. 3-oxoacyl-[acyl-carrier-protein] synthase (n-C10:0) (3OAS100), EC 2.3.1.41
   H+ + Malonyl-[acyl-carrier protein] + Octanoyl-ACP (n-C8:0ACP) => 3-Oxodecanoyl-[acyl-carrier protein] + acyl carrier protein + CO2  (cytosol)
   Genes: 457405.3.peg.1853 and 457405.3.peg.1856

101. 3-oxoacyl-[acyl-carrier-protein] reductase (n-C10:0) (3OAR100), EC 1.1.1.100
   3-Oxodecanoyl-[acyl-carrier protein] + H+ + NADPH <=> (R)-3-Hydroxydecanoyl-[acyl-carrier protein] + NADP+  (cytosol)
   Genes: 457405.3.peg.1933 or 457405.3.peg.378 or 457405.3.peg.885

102. 3-hydroxyacyl-[acyl-carrier-protein] dehydratase (n-C10:0) (3HAD100), EC 4.2.1.59
   (R)-3-Hydroxydecanoyl-[acyl-carrier protein] => H2O + trans-Dec-2-enoyl-[acyl-carrier protein]  (cytosol)
   Genes: 457405.3.peg.795

103. enoyl-[acyl-carrier-protein] reductase (NADH) (n-C10:0) (EAR100x), EC 1.3.1.9
   H+ + NADH + trans-Dec-2-enoyl-[acyl-carrier protein] => Decanoyl-ACP (n-C10:0ACP) + NAD+  (cytosol)

104. 3-oxoacyl-[acyl-carrier-protein] synthase (n-C12:0) (3OAS120), EC 2.3.1.41
   Decanoyl-ACP (n-C10:0ACP) + H+ + Malonyl-[acyl-carrier protein] => 3-Oxododecanoyl-[acyl-carrier protein] + acyl carrier protein + CO2  (cytosol)
   Genes: 457405.3.peg.1853 and 457405.3.peg.1856

105. 3-oxoacyl-[acyl-carrier-protein] reductase (n-C12:0) (3OAR120), EC 1.1.1.100
   3-Oxododecanoyl-[acyl-carrier protein] + H+ + NADPH <=> (R)-3-Hydroxydodecanoyl-[acyl-carrier protein] + NADP+  (cytosol)
   Genes: 457405.3.peg.1933 or 457405.3.peg.378 or 457405.3.peg.885

106. 3-hydroxyacyl-[acyl-carrier-protein] dehydratase (n-C12:0) (3HAD120), EC 4.2.1.59
   (R)-3-Hydroxydodecanoyl-[acyl-carrier protein] => H2O + trans-Dodec-2-enoyl-[acyl-carrier protein]  (cytosol)
   Genes: 457405.3.peg.795

107. enoyl-[acyl-carrier-protein] reductase (NADH) (n-C12:0) (EAR120x), EC 1.3.1.9
   H+ + NADH + trans-Dodec-2-enoyl-[acyl-carrier protein] => Dodecanoyl-ACP (n-C12:0ACP) + NAD+  (cytosol)